methylerythritol phosphate pathway I in an organism or community that the file does not name
Subsystem of GCA_002925905.1 (dienerlab/2026_strain_course), a genome-scale metabolic model of an organism or community that the file does not name. It holds 14 reactions and 10 genes.

reaction | equation | compartment | EC | gene rule | PMID
CTP: 2-C-Methyl-D-erythritol 4-phosphate cytidylyltransferase | CTP + 2-C-methyl-D-erythritol4-phosphate <-> PPi + 4--cytidine5-diphospho-2-C-methyl-D-erythritol | cytosol | 2.7.7.60 | PRDB01000020_1_54 | -
ATP:4-(Cytidine 5'-diphospho)-2-C-methyl-D-erythritol 2-phosphotransferase | ATP + 4--cytidine5-diphospho-2-C-methyl-D-erythritol -> H+ + ADP + 2-phospho-4--cytidine5-diphospho-2-C-methyl-D-erythritol | cytosol | 2.7.1.148 | PRDB01000002_1_258 | -
2-Phospho-4-(cytidine 5'-diphospho)-2-C-methyl-D-erythritol CMP-lyase (cyclizing) | 2-phospho-4--cytidine5-diphospho-2-C-methyl-D-erythritol -> CMP + 2-C-methyl-D-erythritol2-4-cyclodiphosphate | cytosol | 4.6.1.12 | PRDB01000020_1_55 | -
2C-methyl-D-erythritol 2,4 cyclodiphosphate dehydratase | H+ + NADH + 2-C-methyl-D-erythritol2-4-cyclodiphosphate -> H2O + NAD + 1-Hydroxy-2-methyl-2-butenyl 4-diphosphate | cytosol | 1.17.7.3 | PRDB01000014_1_67 | -
isopentenyl-diphosphate:NAD(P)+ oxidoreductase | H+ + NADPH + 1-Hydroxy-2-methyl-2-butenyl 4-diphosphate -> H2O + NADP + Isopentenyldiphosphate | cytosol | 1.17.7.4 | PRDB01000001_1_978 | -
Isopentenyl-diphosphate delta3-delta2-isomerase | Isopentenyldiphosphate <-> DMAPP | cytosol | 5.3.3.2 | PRDB01000015_1_35 | -
1-hydroxy-2-methyl-2-(E)-butenyl 4-diphosphate reductase (dmpp) | H2O + NAD + DMAPP -> H+ + NADH + 1-Hydroxy-2-methyl-2-butenyl 4-diphosphate | cytosol | 1.17.7.4 | PRDB01000001_1_978 | -
dimethyallyl diphosphate:NADP+ oxidoreductase | H+ + NADPH + 1-Hydroxy-2-methyl-2-butenyl 4-diphosphate -> H2O + NADP + DMAPP | cytosol | 1.17.7.4 | PRDB01000001_1_978 | -
isopentenyl-diphosphate:NAD+ oxidoreductase | H+ + NADH + 1-Hydroxy-2-methyl-2-butenyl 4-diphosphate -> H2O + NAD + Isopentenyldiphosphate | cytosol | 1.17.7.4 | PRDB01000001_1_978 | -
(E)-4-hydroxy-3-methylbut-2-enyl-diphosphate synthase | 2 H+ + 2-C-methyl-D-erythritol2-4-cyclodiphosphate + 2 Reducedferredoxin -> H2O + 1-Hydroxy-2-methyl-2-butenyl 4-diphosphate + 2 Oxidizedferredoxin | cytosol | 1.17.7.3 | PRDB01000014_1_67 | -
1-Deoxy-D-xylulose-5-phosphate pyruvate-lyase (carboxylating) | H+ + Pyruvate + Glyceraldehyde3-phosphate -> CO2 + 1-deoxy-D-xylulose5-phosphate | cytosol | 2.2.1.7 | PRDB01000010_1_64 | -
1-Deoxy-D-xylulose-5-phosphate isomeroreductase | NADP + 2-C-methyl-D-erythritol4-phosphate <-> H+ + NADPH + 1-deoxy-D-xylulose5-phosphate | cytosol | 1.1.1.267 | PRDB01000001_1_1154 | -
dTDP-4-amino-4,6-dideoxy-D-glucose acetyltransferase | Acetyl-CoA + dTDP-4-amino-4,6-dideoxy-D-galactose -> H+ + CoA + dTDP-4-acetamido-4,6-dideoxy-D-galactose | cytosol | 2.3.1.39 | PRDB01000001_1_404 or PRDB01000011_1_116 or PRDB01000020_1_55 | -
Isopentenyl phosphate isomerase | Isopentenyl phosphate <-> DMAP | cytosol | 5.3.3.2 | PRDB01000015_1_35 | -